One subsystem of m9-EX_ac_e3.33Context_Model (extrevaro/e-merlin), a genome-scale metabolic model of Escherichia coli str. K-12 substr. MG1655: 21 reactions and 7 genes.
The model file names no subsystems; reactions are grouped by the subsystem or pathway that their identifiers have in BiGG, VMH, KEGG or MetaCyc, so a group may be only a fragment of its pathway.

1. 5-Methylthio-D-ribose transport via proton diffusion (extracellular to periplasm)
   5-Methylthio-D-ribose [extracellular space] ⇌ 5-Methylthio-D-ribose [periplasm]
   Genes: phoE [b0241] or ompF [b0929] or ompN [b1377] or ompC [b2215]

2. Acetate transport via diffusion (extracellular to periplasm)
   Acetate [extracellular space] ⇌ Acetate [periplasm]
   Genes: phoE [b0241] or ompF [b0929] or ompN [b1377] or ompC [b2215]

3. Calcium (Ca+2) transport via diffusion (extracellular to periplasm), EC 3.6.3.8
   Calcium [extracellular space] ⇌ Calcium [periplasm]
   Genes: phoE [b0241] or ompF [b0929] or ompN [b1377] or ompC [b2215]

4. Chloride (Cl-1) transport via diffusion (extracellular to periplasm)
   Chloride [extracellular space] ⇌ Chloride [periplasm]
   Genes: phoE [b0241] or ompF [b0929] or ompN [b1377] or ompC [b2215]

5. CO2 transport via diffusion (extracellular to periplasm)
   CO2 [extracellular space] ⇌ CO2 [periplasm]
   Genes: phoE [b0241] or ompF [b0929] or ompN [b1377] or ompC [b2215]

6. Cobalt (Co+2) transport via diffusion (extracellular to periplasm)
   Co2+ [extracellular space] ⇌ Co2+ [periplasm]
   Genes: phoE [b0241] or ompF [b0929] or ompN [b1377] or ompC [b2215]

7. Copper (Cu+2) transport via diffusion (extracellular to periplasm)
   Copper [extracellular space] ⇌ Copper [periplasm]
   Genes: phoE [b0241] or ompF [b0929] or ompN [b1377] or ompC [b2215]

8. Iron (II) transport via diffusion (extracellular to periplasm)
   Fe2+ [extracellular space] ⇌ Fe2+ [periplasm]
   Genes: phoE [b0241] or ompF [b0929] or ompN [b1377] or ompC [b2215]

9. H2O transport via diffusion (extracellular to periplasm)
   H2O [extracellular space] ⇌ H2O [periplasm]
   Genes: phoE [b0241] or ompF [b0929] or ompA [b0957] or ompG [b1319] or ompN [b1377] or ompC [b2215] or ompL [b3875] (can also be spontaneous)

10. Proton transport via diffusion (extracellular to periplasm)
   H+ [extracellular space] ⇌ H+ [periplasm]
   Genes: phoE [b0241] or ompF [b0929] or ompN [b1377] or ompC [b2215]

11. Potassium transport via diffusion (extracellular to periplasm)
   Potassium [extracellular space] ⇌ Potassium [periplasm]
   Genes: phoE [b0241] or ompF [b0929] or ompN [b1377] or ompC [b2215]

12. Methanol transport via diffusion (extracellular to periplasm)
   Methanol [extracellular space] ⇌ Methanol [periplasm]
   Genes: phoE [b0241] or ompF [b0929] or ompN [b1377] or ompC [b2215]

13. Magnesium (Mg+2) transport via diffusion (extracellular to periplasm)
   Magnesium [extracellular space] ⇌ Magnesium [periplasm]
   Genes: phoE [b0241] or ompF [b0929] or ompN [b1377] or ompC [b2215]

14. Molybdate transport via diffusion (extracellular to periplasm)
   Molybdate [extracellular space] ⇌ Molybdate [periplasm]
   Genes: phoE [b0241] or ompF [b0929] or ompN [b1377] or ompC [b2215]

15. Manganese (Mn+2) transport via diffusion (extracellular to periplasm)
   Manganese [extracellular space] ⇌ Manganese [periplasm]
   Genes: phoE [b0241] or ompF [b0929] or ompN [b1377] or ompC [b2215]

16. Ammonia transport via diffusion (extracellular to periplasm)
   Ammonium [extracellular space] ⇌ Ammonium [periplasm]
   Genes: phoE [b0241] or ompF [b0929] or ompN [b1377] or ompC [b2215]

17. Nickel transport via diffusion (extracellular to periplasm)
   Nickel [extracellular space] ⇌ Nickel [periplasm]
   Genes: phoE [b0241] or ompF [b0929] or ompN [b1377] or ompC [b2215]

18. Oxygen transport via diffusion (extracellular to periplasm)
   O2 [extracellular space] ⇌ O2 [periplasm]
   Genes: phoE [b0241] or ompF [b0929] or ompN [b1377] or ompC [b2215]

19. Phosphate transport via diffusion (extracellular to periplasm)
   Phosphate [extracellular space] ⇌ Phosphate [periplasm]
   Genes: phoE [b0241] or ompF [b0929] or ompN [b1377] or ompC [b2215]

20. Sulfate transport via diffusion (extracellular to periplasm)
   Sulfate [extracellular space] ⇌ Sulfate [periplasm]
   Genes: phoE [b0241] or ompF [b0929] or ompN [b1377] or ompC [b2215]

21. Zinc (Zn+2) transport via diffusion (extracellular to periplasm)
   Zinc [extracellular space] ⇌ Zinc [periplasm]
   Genes: phoE [b0241] or ompF [b0929] or ompN [b1377] or ompC [b2215]

Subsystem: Transport, Outer Membrane Porin